D-Alanine metabolism in Clostridium botulinum CDC_1436
Subsystem of 1408283.5 (emmamglass/PATHGENN), a genome-scale metabolic model of Clostridium botulinum CDC_1436. It holds 3 reactions and 6 genes.
The model file names no subsystems; reactions are grouped by the subsystem or pathway that their identifiers have in BiGG, VMH, KEGG or MetaCyc, so a group may be only a fragment of its pathway.
The model names genes by KEGG entries, such as cbi:CLJ_B1854. These are probably homologs, not this organism's own genes.

1. ALAR, EC 5.1.1.1
   L-Alanine ⇌ D-Alanine  (cytosol)
   Genes: cbi:CLJ_B1854 or cbi:CLJ_B3701

2. ALAALAr, EC 6.3.2.4
   ATP + 2 D-Alanine → ADP + Phosphate + H+ + Ala-Ala  (cytosol)
   Genes: emt:CPZ25_010890 or cbi:CLJ_B0526

3. D-Alanine:poly(ribitol phosphate) ligase (AMP-forming), EC 6.1.1.13
   (Ribitol phosphate)n + ATP + D-Alanine ⇌ O-D-Alanyl-poly(ribitol phosphate) + PPi + AMP + H+  (cytosol)
   Genes: cbm:CBF_2644 or paen:P40081_27165

Genes: cbi:CLJ_B1854, cbi:CLJ_B3701, emt:CPZ25_010890, cbi:CLJ_B0526, cbm:CBF_2644, paen:P40081_27165